Glycerophospholipid metabolism in Streptococcus pneumoniae NP112
Subsystem of AGORA2 Streptococcus pneumoniae NP112, a genome-scale metabolic model of Streptococcus pneumoniae NP112, version 2.01. It holds 123 reactions and 15 genes.

1. 14-methyl-hexa-decanoyl-ACP[acyl-carrier-protein] transferase, EC 2.3.1.180
   14-methyl-hexa-decanoyl-ACP + Coenzyme A ⇌ acyl carrier protein + fa12coa,Anteiso-C17:0 CoA Anteisoheptadecanoyl-CoA  (cytosol)
   Genes: SPAR141_RS04925

2. 2-methylbutanoyl-CoA[acyl-carrier-protein] transferase, EC 2.3.1.180
   2-methylbutanoyl-CoA(4-) + acyl carrier protein ⇌ 2-methylbutanoyl-ACP,2-methylbutyryl-ACP + Coenzyme A  (cytosol)
   Genes: SPAR141_RS04925

3. 12-methyl-tetra-decanoyl-ACP[acyl-carrier-protein] transferase, EC 2.3.1.180
   12-methyl-tetra-decanoyl-ACP + Coenzyme A ⇌ acyl carrier protein + fa4coa,Anteiso-C15:0 CoA Anteisopentadecanoyl-CoA  (cytosol)
   Genes: SPAR141_RS04925

4. 2-methylpropionyl-CoA[acyl-carrier-protein] transferase, EC 2.3.1.180
   acyl carrier protein + isobutyryl-CoA(4-) ⇌ 2-methylpropionyl-ACP,isobutyryl-ACP + Coenzyme A  (cytosol)
   Genes: SPAR141_RS04925

5. 14-methyl-pentadecanoyl-ACP[acyl-carrier-protein] transferase, EC 2.3.1.180
   14-methyl-pentadecanoyl-ACP + Coenzyme A ⇌ acyl carrier protein + fa6coa,Iso-C16:0 CoA Isohexadecanoyl-CoA  (cytosol)
   Genes: SPAR141_RS04925

6. 15-methyl-hexa-decanoyl-ACP[acyl-carrier-protein] transferase, EC 2.3.1.180
   15-methyl-hexa-decanoyl-ACP + Coenzyme A ⇌ acyl carrier protein + fa11coa, Iso-C17:0 CoA Isoheptadecanoyl-CoA  (cytosol)
   Genes: SPAR141_RS04925

7. 13-methyl-tetra-decanoyl-ACP[acyl-carrier-protein] transferase, EC 2.3.1.180
   13-methyl-tetra-decanoyl-ACP + Coenzyme A ⇌ acyl carrier protein + fa3coa,Iso-C15:0 CoA Isopentadecanoyl-CoA  (cytosol)
   Genes: SPAR141_RS04925

8. 12-methyl-tridecanoyl-ACP[acyl-carrier-protein] transferase, EC 2.3.1.180
   12-methyl-tridecanoyl-ACP + Coenzyme A ⇌ acyl carrier protein + fa1coa,Iso-C14:0 CoA Isotetradecanoyl-CoA  (cytosol)
   Genes: SPAR141_RS04925

9. 3-methylbutanoyl-CoA[acyl-carrier-protein] transferase, EC 2.3.1.180
   acyl carrier protein + Isovaleryl-CoA ⇌ 3-methylbutanoyl-ACP,isovaleryl-ACP + Coenzyme A  (cytosol)
   Genes: SPAR141_RS04925

10. hexadecanoyl-ACP[acyl-carrier-protein] transferase, EC 2.3.1.180
   Coenzyme A + Palmitoyl-ACP (n-C16:0ACP) ⇌ acyl carrier protein + Palmitoyl-CoA (n-C16:0CoA)  (cytosol)
   Genes: SPAR141_RS04925

11. stearyl-ACP[acyl-carrier-protein] transferase, EC 2.3.1.180
   Coenzyme A + Octadecanoyl-ACP (n-C18:0ACP) ⇌ acyl carrier protein + Stearoyl-CoA (n-C18:0CoA)  (cytosol)
   Genes: SPAR141_RS04925

12. tetradecanoyl-ACP[acyl-carrier-protein] transferase, EC 2.3.1.180
   Coenzyme A + Myristoyl-ACP (n-C14:0ACP) ⇌ acyl carrier protein + Tetradecanoyl-CoA (n-C14:0CoA)  (cytosol)
   Genes: SPAR141_RS04925

13. myristoyl-1-acylglycerol-3-phosphate O-acyltransferase, EC 2.3.1.51
   1-tetradecanoyl-sn-glycerol 3-phosphate + Tetradecanoyl-CoA (n-C14:0CoA) → Coenzyme A + 1,2-ditetradecanoyl-sn-glycerol 3-phosphate  (cytosol)
   Genes: SPAR141_RS10365

14. CDP-diacylglycerol synthetase (n-C14:0), EC 2.7.7.41
   CTP + proton + 1,2-ditetradecanoyl-sn-glycerol 3-phosphate → CDP-1,2-ditetradecanoylglycerol + Diphosphate  (cytosol)
   Genes: SPAR141_RS04190

15. Phosphatidylglycerol synthase (n-C14:0), EC 2.7.8.5
   CDP-1,2-ditetradecanoylglycerol + Glycerol 3-phosphate → CMP + proton + Phosphatidylglycerophosphate (ditetradecanoyl, n-C14:0)  (cytosol)
   Genes: SPAR141_RS13430

16. phosphatidylglycerol phosphate phosphatase (n-C14:0), EC 3.1.3.27
   Water + Phosphatidylglycerophosphate (ditetradecanoyl, n-C14:0) → Phosphatidylglycerol (ditetradecanoyl, n-C14:0) + hydrogenphosphate  (cytosol)
   Genes: SPAR141_RS11825

17. myristoyl-cardiolipin synthase, EC 2.7.8.-
   2 Phosphatidylglycerol (ditetradecanoyl, n-C14:0) ⇌ cardiolipin (tetratetradecanoyl, n-C14:0) + Glycerol  (cytosol)
   Genes: SPAR141_RS03885

18. palmitoyl-cardiolipin synthase, EC 2.7.8.-
   2 Phosphatidylglycerol (dihexadecanoyl, n-C16:0) ⇌ cardiolipin (tetrahexadecanoyl, n-C16:0) + Glycerol  (cytosol)
   Genes: SPAR141_RS03885

19. stearoyl-cardiolipin synthase, EC 2.7.8.-
   2 Phosphatidylglycerol (dioctadecanoyl, n-C18:0) ⇌ cardiolipin (tetraoctadecanoyl, n-C18:0) + Glycerol  (cytosol)
   Genes: SPAR141_RS03885

20. anteisopentadecanoyl-cardiolipin synthase, EC 2.7.8.-
   2 Phosphatidylglycerol (12-methyl-tetradecanoyl, anteiso-C15) ⇌ cardiolipin (12-methyl-tetradecanoyl, anteiso-C15) + Glycerol  (cytosol)
   Genes: SPAR141_RS03885

21. anteisoheptadecanoyl-cardiolipin synthase, EC 2.7.8.-
   2 Phosphatidylglycerol (14-methyl-hexadecanoyl, anteiso-C17) ⇌ cardiolipin (14-methyl-hexadecanoyl, anteiso-C17) + Glycerol  (cytosol)
   Genes: SPAR141_RS03885

22. isotetradecanoyl-cardiolipin synthase, EC 2.7.8.-
   2 Phosphatidylglycerol (12-methyltridecanoyl, iso-C14) ⇌ cardiolipin (12-methyl-tridecanoyl, iso-C14) + Glycerol  (cytosol)
   Genes: SPAR141_RS03885

23. isopentadecanoyl-cardiolipin synthase, EC 2.7.8.-
   2 Phosphatidylglycerol (13-methyltetradecanoyl, iso-C15) ⇌ cardiolipin (13-methyl-tetradecanoyl, iso-C15) + Glycerol  (cytosol)
   Genes: SPAR141_RS03885

24. isohexadecanoyl-cardiolipin synthase, EC 2.7.8.-
   2 Phosphatidylglycerol (14-methylpentadecanoyl, iso-C16) ⇌ cardiolipin (14-methyl-pentadecanoyl, iso-C16) + Glycerol  (cytosol)
   Genes: SPAR141_RS03885

25. isoheptadecanoyl-cardiolipin synthase, EC 2.7.8.-
   2 Phosphatidylglycerol (15-methyl-hexadecanoyl, iso-C17) ⇌ cardiolipin (15-methyl-hexadecanoyl, iso-C17) + Glycerol  (cytosol)
   Genes: SPAR141_RS03885

26. Glycerol dehydrogenase, EC 1.1.1.6
   Glycerol + Nicotinamide adenine dinucleotide → glycerone + proton + Nicotinamide adenine dinucleotide - reduced  (cytosol)
   Genes: SPAR141_RS04155

27. Glycerol Kinase, EC 2.7.1.30
   ATP + Glycerol → ADP + Glycerol 3-phosphate + proton  (cytosol)
   Genes: SPAR141_RS13265

28. glycerol-3-phosphate acyltransferase (C12:0), EC 2.3.1.15
   Dodecanoyl-ACP (n-C12:0ACP) + Glycerol 3-phosphate → 1-acyl-sn-glycerol 3-phosphate(2-) + acyl carrier protein  (cytosol)
   Genes: SPAR141_RS03205 and SPAR141_RS06820

29. 1-tetradecanoyl-sn-glycerol 3-phosphate O-acyltransferase (n-C12:0), EC 2.3.1.51
   1-acyl-sn-glycerol 3-phosphate(2-) + Dodecanoyl-ACP (n-C12:0ACP) → acyl carrier protein + 1,2-didodecanoyl-sn-glycerol 3-phosphate  (cytosol)
   Genes: SPAR141_RS10365

30. CDP-diacylglycerol synthetase (n-C12:0), EC 2.7.7.41
   CTP + proton + 1,2-didodecanoyl-sn-glycerol 3-phosphate → CDP-1,2-didodecanoylglycerol + Diphosphate  (cytosol)
   Genes: SPAR141_RS04190

31. Phosphatidylglycerol synthase (n-C12:0), EC 2.7.8.5
   CDP-1,2-didodecanoylglycerol + Glycerol 3-phosphate → CMP + proton + Phosphatidylglycerophosphate (didodecanoyl, n-C12:0)  (cytosol)
   Genes: SPAR141_RS13430

32. phosphatidylglycerol phosphate phosphatase (n-C14:0), EC 3.1.3.27
   Water + Phosphatidylglycerophosphate (didodecanoyl, n-C12:0) → Phosphatidylglycerol (didodecanoyl, n-C12:0) + hydrogenphosphate  (cytosol)
   Genes: SPAR141_RS11825

33. glycerol-3-phosphate acyltransferase (C14:0), EC 2.3.1.15
   Glycerol 3-phosphate + Myristoyl-ACP (n-C14:0ACP) → 1-tetradecanoyl-sn-glycerol 3-phosphate + acyl carrier protein  (cytosol)
   Genes: SPAR141_RS06820 and SPAR141_RS03205

34. 1-tetradecanoyl-sn-glycerol 3-phosphate O-acyltransferase (n-C14:0), EC 2.3.1.51
   1-tetradecanoyl-sn-glycerol 3-phosphate + Myristoyl-ACP (n-C14:0ACP) → acyl carrier protein + 1,2-ditetradecanoyl-sn-glycerol 3-phosphate  (cytosol)
   Genes: SPAR141_RS10365

35. glycerol-3-phosphate acyltransferase (C14:1), EC 2.3.1.15
   Glycerol 3-phosphate + cis-tetradec-7-enoyl-[acyl-carrier protein] (n-C14:1) → 1-tetradec-7-enoyl-sn-glycerol 3-phosphate + acyl carrier protein  (cytosol)
   Genes: SPAR141_RS03205 and SPAR141_RS06820

36. 1-tetradec-7-enoyl-sn-glycerol 3-phosphate O-acyltransferase (n-C14:1), EC 2.3.1.51
   1-tetradec-7-enoyl-sn-glycerol 3-phosphate + cis-tetradec-7-enoyl-[acyl-carrier protein] (n-C14:1) → acyl carrier protein + 1,2-ditetradec-7-enoyl-sn-glycerol 3-phosphate  (cytosol)
   Genes: SPAR141_RS10365

37. CDP-diacylglycerol synthetase (n-C14:1), EC 2.7.7.41
   CTP + proton + 1,2-ditetradec-7-enoyl-sn-glycerol 3-phosphate → CDP-1,2-ditetradec-7-enoylglycerol + Diphosphate  (cytosol)
   Genes: SPAR141_RS04190

38. Phosphatidylglycerol synthase (n-C14:1), EC 2.7.8.5
   CDP-1,2-ditetradec-7-enoylglycerol + Glycerol 3-phosphate → CMP + proton + Phosphatidylglycerophosphate (ditetradec-7-enoyl, n-C14:1)  (cytosol)
   Genes: SPAR141_RS13430

39. phosphatidylglycerol phosphate phosphatase (n-C14:1), EC 3.1.3.27
   Water + Phosphatidylglycerophosphate (ditetradec-7-enoyl, n-C14:1) → Phosphatidylglycerol (ditetradec-7-enoyl, n-C14:1) + hydrogenphosphate  (cytosol)
   Genes: SPAR141_RS11825

40. glycerol-3-phosphate acyltransferase (C16:0), EC 2.3.1.15
   Glycerol 3-phosphate + Palmitoyl-ACP (n-C16:0ACP) → 1-hexadecanoyl-sn-glycerol 3-phosphate + acyl carrier protein  (cytosol)
   Genes: SPAR141_RS06820 and SPAR141_RS03205

41. palmitoyl-1-acylglycerol-3-phosphate O-acyltransferase, EC 2.3.1.51
   1-hexadecanoyl-sn-glycerol 3-phosphate + Palmitoyl-CoA (n-C16:0CoA) → Coenzyme A + 1,2-dihexadecanoyl-sn-glycerol 3-phosphate  (cytosol)
   Genes: SPAR141_RS10365

42. CDP-diacylglycerol synthetase (n-C16:0), EC 2.7.7.41
   CTP + proton + 1,2-dihexadecanoyl-sn-glycerol 3-phosphate → CDP-1,2-dihexadecanoylglycerol + Diphosphate  (cytosol)
   Genes: SPAR141_RS04190

43. Phosphatidylglycerol synthase (n-C16:0), EC 2.7.8.5
   CDP-1,2-dihexadecanoylglycerol + Glycerol 3-phosphate → CMP + proton + Phosphatidylglycerophosphate (dihexadecanoyl, n-C16:0)  (cytosol)
   Genes: SPAR141_RS13430

44. phosphatidylglycerol phosphate phosphatase (n-C16:0), EC 3.1.3.27
   Water + Phosphatidylglycerophosphate (dihexadecanoyl, n-C16:0) → Phosphatidylglycerol (dihexadecanoyl, n-C16:0) + hydrogenphosphate  (cytosol)
   Genes: SPAR141_RS11825

45. 1-hexadecanoyl-sn-glycerol 3-phosphate O-acyltransferase (n-C16:0), EC 2.3.1.51
   1-hexadecanoyl-sn-glycerol 3-phosphate + Palmitoyl-ACP (n-C16:0ACP) → acyl carrier protein + 1,2-dihexadecanoyl-sn-glycerol 3-phosphate  (cytosol)
   Genes: SPAR141_RS10365

46. glycerol-3-phosphate acyltransferase (C16:1), EC 2.3.1.15
   Glycerol 3-phosphate + cis-hexadec-9-enoyl-[acyl-carrier protein] (n-C16:1) → 1-hexadec-9-enoyl-sn-glycerol 3-phosphate + acyl carrier protein  (cytosol)
   Genes: SPAR141_RS03205 and SPAR141_RS06820

47. 1-hexadec-7-enoyl-sn-glycerol 3-phosphate O-acyltransferase (n-C16:1), EC 2.3.1.51
   1-hexadec-9-enoyl-sn-glycerol 3-phosphate + cis-hexadec-9-enoyl-[acyl-carrier protein] (n-C16:1) → acyl carrier protein + 1,2-dihexadec-9-enoyl-sn-glycerol 3-phosphate  (cytosol)
   Genes: SPAR141_RS10365

48. CDP-diacylglycerol synthetase (n-C16:1), EC 2.7.7.41
   CTP + proton + 1,2-dihexadec-9-enoyl-sn-glycerol 3-phosphate → CDP-1,2-dihexadec-9-enoylglycerol + Diphosphate  (cytosol)
   Genes: SPAR141_RS04190

49. Phosphatidylglycerol synthase (n-C16:1), EC 2.7.8.5
   CDP-1,2-dihexadec-9-enoylglycerol + Glycerol 3-phosphate → CMP + proton + Phosphatidylglycerophosphate (dihexadec-9-enoyl, n-C16:1)  (cytosol)
   Genes: SPAR141_RS13430

50. phosphatidylglycerol phosphate phosphatase (n-C16:1), EC 3.1.3.27
   Water + Phosphatidylglycerophosphate (dihexadec-9-enoyl, n-C16:1) → Phosphatidylglycerol (dihexadec-9-enoyl, n-C16:1) + hydrogenphosphate  (cytosol)
   Genes: SPAR141_RS11825

51. glycerol-3-phosphate acyltransferase (C18:0), EC 2.3.1.15
   Glycerol 3-phosphate + Octadecanoyl-ACP (n-C18:0ACP) → 1-octadecanoyl-sn-glycerol 3-phosphate + acyl carrier protein  (cytosol)
   Genes: SPAR141_RS06820 and SPAR141_RS03205

52. stearoyl-1-acylglycerol-3-phosphate O-acyltransferase, EC 2.3.1.51
   1-octadecanoyl-sn-glycerol 3-phosphate + Stearoyl-CoA (n-C18:0CoA) → Coenzyme A + 1,2-dioctadecanoyl-sn-glycerol 3-phosphate  (cytosol)
   Genes: SPAR141_RS10365

53. CDP-diacylglycerol synthetase (n-C18:0), EC 2.7.7.41
   CTP + proton + 1,2-dioctadecanoyl-sn-glycerol 3-phosphate → CDP-1,2-dioctadecanoylglycerol + Diphosphate  (cytosol)
   Genes: SPAR141_RS04190

54. Phosphatidylglycerol synthase (n-C18:0), EC 2.7.8.5
   CDP-1,2-dioctadecanoylglycerol + Glycerol 3-phosphate → CMP + proton + Phosphatidylglycerophosphate (dioctadecanoyl, n-C18:0)  (cytosol)
   Genes: SPAR141_RS13430

55. phosphatidylglycerol phosphate phosphatase (n-C18:0), EC 3.1.3.27
   Water + Phosphatidylglycerophosphate (dioctadecanoyl, n-C18:0) → Phosphatidylglycerol (dioctadecanoyl, n-C18:0) + hydrogenphosphate  (cytosol)
   Genes: SPAR141_RS11825

56. Phosphatidylserine syntase (n-C18:0), EC 2.7.8.8
   CDP-1,2-dioctadecanoylglycerol + L-serine → CMP + proton + phosphatidylserine (dioctadecanoyl, n-C18:0)  (cytosol)

57. Phosphatidylserine decarboxylase (n-C18:0), EC 4.1.1.65
   proton + phosphatidylserine (dioctadecanoyl, n-C18:0) → Carbon dioxide + phosphatidylethanolamine (dioctadecanoyl, n-C18:0)  (cytosol)

58. Phosphatidate phosphatase (n-C18:0), EC 3.1.3.4
   Water + 1,2-dioctadecanoyl-sn-glycerol 3-phosphate → 1,2-Diacyl-sn-glycerol (dioctadecanoyl, n-C18:0) + hydrogenphosphate  (cytosol)

59. diacylglycerol kinase (n-C18:0), EC 2.7.1.107
   1,2-Diacyl-sn-glycerol (dioctadecanoyl, n-C18:0) + ATP → ADP + proton + 1,2-dioctadecanoyl-sn-glycerol 3-phosphate  (cytosol)
   Genes: SPAR141_RS07415

60. 1-octadecanoyl-sn-glycerol 3-phosphate O-acyltransferase (n-C18:0), EC 2.3.1.51
   1-octadecanoyl-sn-glycerol 3-phosphate + Octadecanoyl-ACP (n-C18:0ACP) → acyl carrier protein + 1,2-dioctadecanoyl-sn-glycerol 3-phosphate  (cytosol)
   Genes: SPAR141_RS10365

61. glycerol-3-phosphate acyltransferase (C18:1), EC 2.3.1.15
   Glycerol 3-phosphate + cis-octadec-11-enoyl-[acyl-carrier protein] (n-C18:1) → 1-octadec-11-enoyl-sn-glycerol 3-phosphate + acyl carrier protein  (cytosol)
   Genes: SPAR141_RS06820 and SPAR141_RS03205

62. 1-octadec-7-enoyl-sn-glycerol 3-phosphate O-acyltransferase (n-C18:1), EC 2.3.1.51
   1-octadec-11-enoyl-sn-glycerol 3-phosphate + cis-octadec-11-enoyl-[acyl-carrier protein] (n-C18:1) → acyl carrier protein + 1,2-dioctadec-11-enoyl-sn-glycerol 3-phosphate  (cytosol)
   Genes: SPAR141_RS10365

63. CDP-diacylglycerol synthetase (n-C18:1), EC 2.7.7.41
   CTP + proton + 1,2-dioctadec-11-enoyl-sn-glycerol 3-phosphate → CDP-1,2-dioctadec-11-enoylglycerol + Diphosphate  (cytosol)
   Genes: SPAR141_RS04190

64. Phosphatidylglycerol synthase (n-C18:1), EC 2.7.8.5
   CDP-1,2-dioctadec-11-enoylglycerol + Glycerol 3-phosphate → CMP + proton + Phosphatidylglycerophosphate (dioctadec-11-enoyl, n-C18:1)  (cytosol)
   Genes: SPAR141_RS13430

65. phosphatidylglycerol phosphate phosphatase (n-C18:1), EC 3.1.3.27
   Water + Phosphatidylglycerophosphate (dioctadec-11-enoyl, n-C18:1) → Phosphatidylglycerol (dioctadec-11-enoyl, n-C18:1) + hydrogenphosphate  (cytosol)
   Genes: SPAR141_RS11825

66. anteisopentadecanoyl-glycerol-3-phosphate O-acyltransferase, EC 2.3.1.15
   fa4coa,Anteiso-C15:0 CoA Anteisopentadecanoyl-CoA + Glycerol 3-phosphate + proton → 1-anteisopentadecanoyl-sn-glycerol 3-phosphate (12-methyl-tetradecanoyl, anteiso-C15) + Coenzyme A  (cytosol)
   Genes: SPAR141_RS06820 and SPAR141_RS03205

67. anteisopentadecanoyl-1-acylglycerol-3-phosphate O-acyltransferase, EC 2.3.1.51
   1-anteisopentadecanoyl-sn-glycerol 3-phosphate (12-methyl-tetradecanoyl, anteiso-C15) + fa4coa,Anteiso-C15:0 CoA Anteisopentadecanoyl-CoA → Coenzyme A + proton + 1,2-dianteisopentadecanoyl-sn-glycerol 3-phosphate (12-methyl-tetradecanoyl, anteiso-C15)  (cytosol)
   Genes: SPAR141_RS10365

68. anteisopentadecanoyl-phosphatidate cytidylyltransferase, EC 2.7.7.41
   CTP + proton + 1,2-dianteisopentadecanoyl-sn-glycerol 3-phosphate (12-methyl-tetradecanoyl, anteiso-C15) → CDP-1,2-dianteisopentadecanoylglycerol (12-methyl-tetradecanoyl, anteiso-C15) + Diphosphate  (cytosol)
   Genes: SPAR141_RS04190

69. anteisopentadecanoyl-CDPdiacylglycerolsn-glycerol-3-phosphate 3-phosphatidyltransferase, EC 2.7.8.5
   CDP-1,2-dianteisopentadecanoylglycerol (12-methyl-tetradecanoyl, anteiso-C15) + Glycerol 3-phosphate → CMP + proton + Phosphatidylglycerophosphate (12-methyl-tetradecanoyl, anteiso-C15)  (cytosol)
   Genes: SPAR141_RS13430

70. anteisopentadecanoyl-Phosphatidylglycerophosphate phosphohydrolase, EC 3.1.3.27
   Water + Phosphatidylglycerophosphate (12-methyl-tetradecanoyl, anteiso-C15) → Phosphatidylglycerol (12-methyl-tetradecanoyl, anteiso-C15) + hydrogenphosphate  (cytosol)
   Genes: SPAR141_RS11825

71. anteisoheptadecanoyl-glycerol-3-phosphate O-acyltransferase, EC 2.3.1.15
   fa12coa,Anteiso-C17:0 CoA Anteisoheptadecanoyl-CoA + Glycerol 3-phosphate → 1-anteisoheptadecanoyl-sn-glycerol 3-phosphate (14-methyl-hexadecanoyl, anteiso-C17) + Coenzyme A  (cytosol)
   Genes: SPAR141_RS06820 and SPAR141_RS03205

72. anteisoheptadecanoyl-1-acylglycerol-3-phosphate O-acyltransferase, EC 2.3.1.51
   1-anteisoheptadecanoyl-sn-glycerol 3-phosphate (14-methyl-hexadecanoyl, anteiso-C17) + fa12coa,Anteiso-C17:0 CoA Anteisoheptadecanoyl-CoA → Coenzyme A + 1,2-dianteisoheptadecanoyl-sn-glycerol 3-phosphate (14-methyl-hexadecanoyl, anteiso-C17)  (cytosol)
   Genes: SPAR141_RS10365

73. anteisoheptadecanoyl-phosphatidate cytidylyltransferase, EC 2.7.7.41
   CTP + proton + 1,2-dianteisoheptadecanoyl-sn-glycerol 3-phosphate (14-methyl-hexadecanoyl, anteiso-C17) → CDP-1,2-dianteisoheptadecanoylglycerol (14-methyl-hexadecanoyl, anteiso-C17) + Diphosphate  (cytosol)
   Genes: SPAR141_RS04190

74. anteisoheptadecanoyl-CDPdiacylglycerolsn-glycerol-3-phosphate 3-phosphatidyltransferase, EC 2.7.8.5
   CDP-1,2-dianteisoheptadecanoylglycerol (14-methyl-hexadecanoyl, anteiso-C17) + Glycerol 3-phosphate → CMP + proton + Phosphatidylglycerophosphate (14-methyl-hexadecanoyl, anteiso-C17)  (cytosol)
   Genes: SPAR141_RS13430

75. anteisoheptadecanoyl-Phosphatidylglycerophosphate phosphohydrolase, EC 3.1.3.27
   Water + Phosphatidylglycerophosphate (14-methyl-hexadecanoyl, anteiso-C17) → Phosphatidylglycerol (14-methyl-hexadecanoyl, anteiso-C17) + hydrogenphosphate  (cytosol)
   Genes: SPAR141_RS11825

76. anteisoheptadecanoyl-CDPdiacylglycerol-serine O-phosphatidyltransferase, EC 2.7.8.8
   CDP-1,2-dianteisoheptadecanoylglycerol (14-methyl-hexadecanoyl, anteiso-C17) + L-serine → CMP + proton + Phosphatidylserine (14-methyl-hexadecanoyl, anteiso-C17)  (cytosol)

77. anteisoheptadecanoyl-phosphatidylserine decarboxylase, EC 4.1.1.65
   proton + Phosphatidylserine (14-methyl-hexadecanoyl, anteiso-C17) → Carbon dioxide + Phosphatidylethanolamine (14-methyl-hexadecanoyl, anteiso-C17)  (cytosol)

78. anteisoheptadecanoyl-phosphatidic acid phosphatase, EC 3.1.3.4
   Water + 1,2-dianteisoheptadecanoyl-sn-glycerol 3-phosphate (14-methyl-hexadecanoyl, anteiso-C17) → 1,2-Dianteisoheptadecanoyl-sn-glycerol + hydrogenphosphate  (cytosol)

79. anteisoheptadecanoyl-UDP-glucosyltransferase (monoglucosyl)
   1,2-Dianteisoheptadecanoyl-sn-glycerol + UDPglucose ⇌ proton + Monoglucosyl-1,2 dianteisoheptadecanoylglycerol + UDP  (cytosol)

80. anteisoheptadecanoyl-UDP-glucosyltransferase (diglucosyl)
   Monoglucosyl-1,2 dianteisoheptadecanoylglycerol + UDPglucose ⇌ Diglucosyl-1,2 dianteisoheptadecanoylglycerol + proton + UDP  (cytosol)

81. anteisoheptadecanoyl-Diacylglycerol kinase, EC 2.7.1.107
   1,2-Dianteisoheptadecanoyl-sn-glycerol + ATP → ADP + proton + 1,2-dianteisoheptadecanoyl-sn-glycerol 3-phosphate (14-methyl-hexadecanoyl, anteiso-C17)  (cytosol)
   Genes: SPAR141_RS07415

82. isotetradecanoyl-glycerol-3-phosphate O-acyltransferase, EC 2.3.1.15
   Glycerol 3-phosphate + proton + fa1coa,Iso-C14:0 CoA Isotetradecanoyl-CoA → 1-isotetradecanoyl-sn-glycerol 3-phosphate (12-methyl-tridecanoyl, iso-C14) + Coenzyme A  (cytosol)
   Genes: SPAR141_RS06820 and SPAR141_RS03205

83. isotetradecanoyl-1-acylglycerol-3-phosphate O-acyltransferase, EC 2.3.1.51
   1-isotetradecanoyl-sn-glycerol 3-phosphate (12-methyl-tridecanoyl, iso-C14) + fa1coa,Iso-C14:0 CoA Isotetradecanoyl-CoA → Coenzyme A + proton + 1,2-diisotetradecanoyl-sn-glycerol 3-phosphate (12-methyl-tridecanoyl, iso-C14)  (cytosol)
   Genes: SPAR141_RS10365

84. isotetradecanoyl-phosphatidate cytidylyltransferase, EC 2.7.7.41
   CTP + proton + 1,2-diisotetradecanoyl-sn-glycerol 3-phosphate (12-methyl-tridecanoyl, iso-C14) → CDP-1,2-diisotetradecanoylglycerol (12-methyl-tridecanoyl, iso-C14) + Diphosphate  (cytosol)
   Genes: SPAR141_RS04190

85. isotetradecanoyl-CDPdiacylglycerolsn-glycerol-3-phosphate 3-phosphatidyltransferase, EC 2.7.8.5
   CDP-1,2-diisotetradecanoylglycerol (12-methyl-tridecanoyl, iso-C14) + Glycerol 3-phosphate → CMP + proton + Phosphatidylglycerophosphate (12-methyltridecanoyl, iso-C14)  (cytosol)
   Genes: SPAR141_RS13430

86. isotetradecanoyl-Phosphatidylglycerophosphate phosphohydrolase, EC 3.1.3.27
   Water + Phosphatidylglycerophosphate (12-methyltridecanoyl, iso-C14) → Phosphatidylglycerol (12-methyltridecanoyl, iso-C14) + hydrogenphosphate  (cytosol)
   Genes: SPAR141_RS11825

87. isopentadecanoyl-glycerol-3-phosphate O-acyltransferase, EC 2.3.1.15
   Glycerol 3-phosphate + proton + fa3coa,Iso-C15:0 CoA Isopentadecanoyl-CoA → 1-isopentadecanoyl-sn-glycerol 3-phosphate (13-methyl-tetradecanoyl, iso-C15) + Coenzyme A  (cytosol)
   Genes: SPAR141_RS03205 and SPAR141_RS06820

88. isopentadecanoyl-1-acylglycerol-3-phosphate O-acyltransferase, EC 2.3.1.51
   1-isopentadecanoyl-sn-glycerol 3-phosphate (13-methyl-tetradecanoyl, iso-C15) + fa3coa,Iso-C15:0 CoA Isopentadecanoyl-CoA → Coenzyme A + proton + 1,2-diisopentadecanoyl-sn-glycerol 3-phosphate (13-methyl-tetradecanoyl, iso-C15)  (cytosol)
   Genes: SPAR141_RS10365

89. isopentadecanoyl-phosphatidate cytidylyltransferase, EC 2.7.7.41
   CTP + proton + 1,2-diisopentadecanoyl-sn-glycerol 3-phosphate (13-methyl-tetradecanoyl, iso-C15) → CDP-1,2-diisopentadecanoylglycerol (13-methyl-tetradecanoyl, iso-C15) + Diphosphate  (cytosol)
   Genes: SPAR141_RS04190

90. isopentadecanoyl-CDPdiacylglycerolsn-glycerol-3-phosphate 3-phosphatidyltransferase, EC 2.7.8.5
   CDP-1,2-diisopentadecanoylglycerol (13-methyl-tetradecanoyl, iso-C15) + Glycerol 3-phosphate → CMP + proton + Phosphatidylglycerophosphate (13-methyltetradecanoyl, iso-C15)  (cytosol)
   Genes: SPAR141_RS13430

91. isopentadecanoyl-Phosphatidylglycerophosphate phosphohydrolase, EC 3.1.3.27
   Water + Phosphatidylglycerophosphate (13-methyltetradecanoyl, iso-C15) → Phosphatidylglycerol (13-methyltetradecanoyl, iso-C15) + hydrogenphosphate  (cytosol)
   Genes: SPAR141_RS11825

92. isohexadecanoyl-glycerol-3-phosphate O-acyltransferase, EC 2.3.1.15
   Glycerol 3-phosphate + proton + fa6coa,Iso-C16:0 CoA Isohexadecanoyl-CoA → 1-isohexadecanoyl-sn-glycerol 3-phosphate (14-methyl-pentadecanoyl, iso-C16) + Coenzyme A  (cytosol)
   Genes: SPAR141_RS06820 and SPAR141_RS03205

93. isohexadecanoyl-1-acylglycerol-3-phosphate O-acyltransferase, EC 2.3.1.51
   1-isohexadecanoyl-sn-glycerol 3-phosphate (14-methyl-pentadecanoyl, iso-C16) + fa6coa,Iso-C16:0 CoA Isohexadecanoyl-CoA → Coenzyme A + proton + 1,2-diisohexadecanoyl-sn-glycerol 3-phosphate (14-methyl-pentadecanoyl, iso-C16)  (cytosol)
   Genes: SPAR141_RS10365

94. isohexadecanoyl-phosphatidate cytidylyltransferase, EC 2.7.7.41
   CTP + proton + 1,2-diisohexadecanoyl-sn-glycerol 3-phosphate (14-methyl-pentadecanoyl, iso-C16) → CDP-1,2-diisohexadecanoylglycerol (14-methyl-pentadecanoyl, iso-C16) + Diphosphate  (cytosol)
   Genes: SPAR141_RS04190

95. isohexadecanoyl-CDPdiacylglycerolsn-glycerol-3-phosphate 3-phosphatidyltransferase, EC 2.7.8.5
   CDP-1,2-diisohexadecanoylglycerol (14-methyl-pentadecanoyl, iso-C16) + Glycerol 3-phosphate → CMP + proton + Phosphatidylglycerophosphate (14-methylpentadecanoyl, iso-C16)  (cytosol)
   Genes: SPAR141_RS13430

96. isohexadecanoyl-Phosphatidylglycerophosphate phosphohydrolase, EC 3.1.3.27
   Water + Phosphatidylglycerophosphate (14-methylpentadecanoyl, iso-C16) → Phosphatidylglycerol (14-methylpentadecanoyl, iso-C16) + hydrogenphosphate  (cytosol)
   Genes: SPAR141_RS11825

97. isoheptadecanoyl-glycerol-3-phosphate O-acyltransferase, EC 2.3.1.15
   Glycerol 3-phosphate + fa11coa, Iso-C17:0 CoA Isoheptadecanoyl-CoA → 1-isoheptadecanoyl-sn-glycerol 3-phosphate (15-methyl-hexadecanoyl, iso-C17) + Coenzyme A  (cytosol)
   Genes: SPAR141_RS06820 and SPAR141_RS03205

98. isoheptadecanoyl-1-acylglycerol-3-phosphate O-acyltransferase, EC 2.3.1.51
   1-isoheptadecanoyl-sn-glycerol 3-phosphate (15-methyl-hexadecanoyl, iso-C17) + fa11coa, Iso-C17:0 CoA Isoheptadecanoyl-CoA → Coenzyme A + 1,2-diisoheptadecanoyl-sn-glycerol 3-phosphate (15-methyl-hexadecanoyl, iso-C17)  (cytosol)
   Genes: SPAR141_RS10365

99. isoheptadecanoyl-phosphatidate cytidylyltransferase, EC 2.7.7.41
   CTP + proton + 1,2-diisoheptadecanoyl-sn-glycerol 3-phosphate (15-methyl-hexadecanoyl, iso-C17) → CDP-1,2-diisoheptadecanoylglycerol (15-methyl-hexadecanoyl, iso-C17) + Diphosphate  (cytosol)
   Genes: SPAR141_RS04190

100. isoheptadecanoyl-CDPdiacylglycerolsn-glycerol-3-phosphate 3-phosphatidyltransferase, EC 2.7.8.5
   CDP-1,2-diisoheptadecanoylglycerol (15-methyl-hexadecanoyl, iso-C17) + Glycerol 3-phosphate → CMP + proton + Phosphatidylglycerophosphate (15-methyl-hexadecanoyl, iso-C17)  (cytosol)
   Genes: SPAR141_RS13430

101. isoheptadecanoyl-Phosphatidylglycerophosphate phosphohydrolase, EC 3.1.3.27
   Water + Phosphatidylglycerophosphate (15-methyl-hexadecanoyl, iso-C17) → Phosphatidylglycerol (15-methyl-hexadecanoyl, iso-C17) + hydrogenphosphate  (cytosol)
   Genes: SPAR141_RS11825

102. isoheptadecanoyl-CDPdiacylglycerol-serine O-phosphatidyltransferase, EC 2.7.8.8
   CDP-1,2-diisoheptadecanoylglycerol (15-methyl-hexadecanoyl, iso-C17) + L-serine → CMP + proton + Phosphatidylserine (15-methyl-hexadecanoyl, iso-C17)  (cytosol)

103. isoheptadecanoyl-phosphatidylserine decarboxylase, EC 4.1.1.65
   proton + Phosphatidylserine (15-methyl-hexadecanoyl, iso-C17) → Carbon dioxide + Phosphatidylethanolamine (15-methyl-hexadecanoyl, iso-C17)  (cytosol)

104. isoheptadecanoyl-phosphatidic acid phosphatase, EC 3.1.3.4
   Water + 1,2-diisoheptadecanoyl-sn-glycerol 3-phosphate (15-methyl-hexadecanoyl, iso-C17) → 1,2-Diisoheptadecanoyl-sn-glycerol + hydrogenphosphate  (cytosol)

105. isoheptadecanoyl-Diacylglycerol kinase, EC 2.7.1.107
   1,2-Diisoheptadecanoyl-sn-glycerol + ATP → ADP + proton + 1,2-diisoheptadecanoyl-sn-glycerol 3-phosphate (15-methyl-hexadecanoyl, iso-C17)  (cytosol)
   Genes: SPAR141_RS07415

106. glycerol-3-phosphate cytidylyltransferase, EC 2.7.7.39
   CTP + Glycerol 3-phosphate + proton → CDPglycerol + Diphosphate  (cytosol)

107. Glycerol-3-Phosphate Dehydrogenase (NAD), EC 1.1.1.94
   Glycerol 3-phosphate + Nicotinamide adenine dinucleotide ⇌ Dihydroxyacetone phosphate + proton + Nicotinamide adenine dinucleotide - reduced  (cytosol)
   Genes: SPAR141_RS12755

108. glycerol-3-phosphate dehydrogenase (NADP), EC 1.1.1.94
   Glycerol 3-phosphate + Nicotinamide adenine dinucleotide phosphate → Dihydroxyacetone phosphate + proton + Nicotinamide adenine dinucleotide phosphate - reduced  (cytosol)
   Genes: SPAR141_RS12755

109. glycerol 3 phosphate oxidase, EC 1.1.3.21
   Glycerol 3-phosphate + O2 → Dihydroxyacetone phosphate + Hydrogen peroxide  (cytosol)
   Genes: SPAR141_RS13260

110. apolipoprotein N acyl transferase, EC 2.3.1.-
   Acetyl-CoA + Water + 2,3,4,5-Tetrahydrodipicolinate ⇌ N Acetyl L 2 amino 6 oxopimelate + Coenzyme A  (cytosol)
   Genes: 760882.3.20.peg

111. diacylglycerol kinase (n-C12:0), EC 2.7.1.107
   1,2-Diacyl-sn-glycerol (didodecanoyl, n-C12:0) + ATP → ADP + proton + 1,2-didodecanoyl-sn-glycerol 3-phosphate  (cytosol)
   Genes: SPAR141_RS07415

112. diacylglycerol kinase (n-C14:0), EC 2.7.1.107
   1,2-Diacyl-sn-glycerol (ditetradecanoyl, n-C14:0) + ATP → ADP + proton + 1,2-ditetradecanoyl-sn-glycerol 3-phosphate  (cytosol)
   Genes: SPAR141_RS07415

113. diacylglycerol kinase (n-C14:1), EC 2.7.1.107
   1,2-Diacyl-sn-glycerol (ditetradec-7-enoyl, n-C14:1) + ATP → ADP + proton + 1,2-ditetradec-7-enoyl-sn-glycerol 3-phosphate  (cytosol)
   Genes: SPAR141_RS07415

114. diacylglycerol kinase (n-C16:0), EC 2.7.1.107
   1,2-Diacyl-sn-glycerol (dihexadecanoyl, n-C16:0) + ATP → ADP + proton + 1,2-dihexadecanoyl-sn-glycerol 3-phosphate  (cytosol)
   Genes: SPAR141_RS07415

115. diacylglycerol kinase (n-C16:1), EC 2.7.1.107
   1,2-Diacyl-sn-glycerol (dihexadec-9-enoyl, n-C16:1) + ATP → ADP + proton + 1,2-dihexadec-9-enoyl-sn-glycerol 3-phosphate  (cytosol)
   Genes: SPAR141_RS07415

116. diacylglycerol kinase (n-C18:1), EC 2.7.1.107
   1,2-Diacyl-sn-glycerol (dioctadec-11-enoyl, n-C18:1) + ATP → ADP + proton + 1,2-dioctadec-11-enoyl-sn-glycerol 3-phosphate  (cytosol)
   Genes: SPAR141_RS07415

117. Glycerophosphodiester Phosphodiesterase (Glycerophosphocholine), EC 3.1.4.2, 3.1.4.46
   sn-Glycero-3-phosphocholine + Water → Choline + Glycerol 3-phosphate + proton  (cytosol)
   Genes: SPAR141_RS07545

118. Glycerophosphodiester phosphodiesterase (Glycerophosphoethanolamine), EC 3.1.4.46
   sn-Glycero-3-phosphoethanolamine + Water → Ethanolamine + Glycerol 3-phosphate + proton  (cytosol)
   Genes: SPAR141_RS07545

119. Glycerophosphodiester phosphodiesterase (Glycerophosphoglycerol), EC 3.1.4.46
   Glycerophosphoglycerol + Water → Glycerol 3-phosphate + Glycerol + proton  (cytosol)
   Genes: SPAR141_RS07545

120. anteisopentadecanoyl-Diacylglycerol kinase, EC 2.7.1.107
   1,2-Dianteisopentadecanoyl-sn-glycerol + ATP → ADP + proton + 1,2-dianteisopentadecanoyl-sn-glycerol 3-phosphate (12-methyl-tetradecanoyl, anteiso-C15)  (cytosol)
   Genes: SPAR141_RS07415

121. isohexadecanoyl-Diacylglycerol kinase, EC 2.7.1.107
   1,2-Diisohexadecanoyl-sn-glycerol + ATP → ADP + proton + 1,2-diisohexadecanoyl-sn-glycerol 3-phosphate (14-methyl-pentadecanoyl, iso-C16)  (cytosol)
   Genes: SPAR141_RS07415

122. isopentadecanoyl-Diacylglycerol kinase, EC 2.7.1.107
   1,2-Diisopentadecanoyl-sn-glycerol + ATP → ADP + proton + 1,2-diisopentadecanoyl-sn-glycerol 3-phosphate (13-methyl-tetradecanoyl, iso-C15)  (cytosol)
   Genes: SPAR141_RS07415

123. isotetradecanoyl-Diacylglycerol kinase, EC 2.7.1.107
   1,2-Diisotetradecanoyl-sn-glycerol + ATP → ADP + proton + 1,2-diisotetradecanoyl-sn-glycerol 3-phosphate (12-methyl-tridecanoyl, iso-C14)  (cytosol)
   Genes: SPAR141_RS07415